One subsystem of L_lactis_310 (DriesClose/Validation-PaRMMoSaHN), a genome-scale metabolic model of an organism or community that the file does not name: 45 reactions and 6 genes.

1. Dodecanoyl-[acyl-carrier protein]:malonyl-CoA C-acyltransferase(decarboxylating, oxoacyl- and enoyl-reducing), EC 1.3.1.9
   H+ + NADH + (2E)-Dodecenoyl-[acp] → NAD + Dodecanoyl-ACP  (cytosol)
   Genes: MAHDIM_03195 or MAHDIM_04390

2. dodecanoyl-[acyl-carrier-protein]:malonyl-[acyl-carrier-protein] C-acyltransferase (decarboxylating), EC 2.3.1.180
   H+ + Dodecanoyl-ACP + Malonyl-acyl-carrierprotein- → CO2 + 3-oxotetradecanoyl-acp + ACP  (cytosol)
   Genes: MAHDIM_04390 or MAHDIM_04605 or MAHDIM_04625

3. (3R)-3-Hydroxybutanoyl-[acyl-carrier-protein] hydro-lyase, EC 4.2.1.59, 4.2.1.58, 4.2.1.60, 4.2.1.61
   (R)-3-Hydroxybutanoyl-[acyl-carrier protein] → H2O + But-2-enoyl-[acyl-carrier protein]  (cytosol)
   Genes: MAHDIM_03190 or MAHDIM_04635

4. Butyryl-[acyl-carrier protein]:malonyl-CoA C-acyltransferase(decarboxylating, oxoacyl- and enoyl-reducing), EC 1.3.1.9
   H+ + NADH + But-2-enoyl-[acyl-carrier protein] → NAD + Butyryl-ACP  (cytosol)
   Genes: MAHDIM_03195 or MAHDIM_04390

5. butyryl-[acyl-carrier protein]:malonyl-[acyl-carrier-protein] C-acyltransferase (decarboxylating), EC 2.3.1.180
   H+ + Butyryl-ACP + Malonyl-acyl-carrierprotein- → CO2 + 3-Oxohexanoyl-[acp] + ACP  (cytosol)
   Genes: MAHDIM_04390 or MAHDIM_04605 or MAHDIM_04625

6. 3-hydroxyacyl-[acyl-carrier-protein] dehydratase (n-C4:0), EC 4.2.1.59, 4.2.1.58, 4.2.1.60, 4.2.1.61
   (R)-3-Hydroxyacyl-[acyl-carrier protein] ⇌ H2O + But-2-enoyl-[acyl-carrier protein]  (cytosol)
   Genes: MAHDIM_03190 or MAHDIM_04635

7. (3R)-3-Hydroxybutanoyl-[acyl-carrier-protein] hydro-lyase, EC 4.2.1.59, 4.2.1.58, 4.2.1.60, 4.2.1.61
   D-3-Hydroxyhexanoyl-[acp] ⇌ H2O + (2E)-Hexenoyl-[acp]  (cytosol)
   Genes: MAHDIM_03190 or MAHDIM_04390 or MAHDIM_04635

8. Hexanoyl-[acyl-carrier protein]:malonyl-CoA C-acyltransferase(decarboxylating, oxoacyl- and enoyl-reducing), EC 1.3.1.9
   H+ + NADH + (2E)-Hexenoyl-[acp] → NAD + Hexanoyl-ACP  (cytosol)
   Genes: MAHDIM_03195 or MAHDIM_04390

9. hexanoyl-[acyl-carrier protein]:malonyl-[acyl-carrier-protein] C-acyltransferase (decarboxylating), EC 2.3.1.180
   H+ + Hexanoyl-ACP + Malonyl-acyl-carrierprotein- → CO2 + 3-oxooctanoyl-acp + ACP  (cytosol)
   Genes: MAHDIM_04390 or MAHDIM_04605 or MAHDIM_04625

10. (3R)-3-Hydroxypalmitoyl-[acyl-carrier-protein] hydro-lyase, EC 4.2.1.59, 4.2.1.58, 4.2.1.60, 4.2.1.61
   R-3-hydroxypalmitoyl-acyl-carrierprotein- ⇌ H2O + (2E)-Hexadecenoyl-[acp]  (cytosol)
   Genes: MAHDIM_03190 or MAHDIM_04390 or MAHDIM_04635

11. Hexadecanoyl-[acyl-carrier protein]:malonyl-CoA C-acyltransferase(decarboxylating, oxoacyl- and enoyl-reducing), EC 1.3.1.9
   H+ + NADH + (2E)-Hexadecenoyl-[acp] → NAD + hexadecanoyl-acp  (cytosol)
   Genes: MAHDIM_03195 or MAHDIM_04390

12. trans hexadecenoyl-[acp] reductase, EC 1.3.1.9
   H+ + NADH + (2E)-Hexadecenoyl-[acp] → NAD + Palmitoyl-ACP  (cytosol)
   Genes: MAHDIM_03195

13. 3-oxoacyl-[acyl-carrier-protein] synthase (n-C18:0), EC 2.3.1.179, 2.3.1.41
   H+ + Malonyl-acyl-carrierprotein- + Palmitoyl-ACP → CO2 + ACP + 3-Oxooctadecanoyl-[acyl-carrier protein]  (cytosol)
   Genes: MAHDIM_04625

14. (3R)-3-Hydroxybutanoyl-[acyl-carrier-protein] hydro-lyase, EC 4.2.1.59, 4.2.1.58, 4.2.1.60, 4.2.1.61
   (R)-3-Hydroxydecanoyl-[acyl-carrier protein] ⇌ H2O + (2E)-Decenoyl-[acp]  (cytosol)
   Genes: MAHDIM_03190 or MAHDIM_04390 or MAHDIM_04635

15. Decanoyl-[acyl-carrier protein]:malonyl-CoA C-acyltransferase(decarboxylating, oxoacyl- and enoyl-reducing), EC 1.3.1.9
   H+ + NADH + (2E)-Decenoyl-[acp] → NAD + Decanoyl-ACP  (cytosol)
   Genes: MAHDIM_03195 or MAHDIM_04390

16. Decanoyl-[acyl-carrier protein]:malonyl-[acyl-carrier-protein] C-acyltransferase (decarboxylating), EC 2.3.1.180
   H+ + Decanoyl-ACP + Malonyl-acyl-carrierprotein- → CO2 + 3-oxododecanoyl-acp + ACP  (cytosol)
   Genes: MAHDIM_04390 or MAHDIM_04605 or MAHDIM_04625

17. (3R)-3-Hydroxybutanoyl-[acyl-carrier-protein] hydro-lyase, EC 4.2.1.59, 4.2.1.58, 4.2.1.60, 4.2.1.61
   (R)-3-Hydroxyoctanoyl-[acyl-carrier protein] → H2O + (2E)-Octenoyl-[acp]  (cytosol)
   Genes: MAHDIM_03190 or MAHDIM_04390 or MAHDIM_04635

18. Octanoyl-[acyl-carrier protein]:malonyl-CoA C-acyltransferase(decarboxylating, oxoacyl- and enoyl-reducing), EC 1.3.1.9
   H+ + NADH + (2E)-Octenoyl-[acp] → NAD + Octanoyl-ACP  (cytosol)
   Genes: MAHDIM_03195 or MAHDIM_04390

19. Octanoyl-[acyl-carrier protein]:malonyl-[acyl-carrier-protein] C-acyltransferase (decarboxylating), EC 2.3.1.180
   H+ + Octanoyl-ACP + Malonyl-acyl-carrierprotein- → CO2 + 3-oxodecanoyl-acp + ACP  (cytosol)
   Genes: MAHDIM_04390 or MAHDIM_04605 or MAHDIM_04625

20. (3R)-3-Hydroxypalmitoyl-[acyl-carrier-protein] hydro-lyase, EC 4.2.1.59, 4.2.1.58, 4.2.1.60, 4.2.1.61
   HMA ⇌ H2O + (2E)-Tetradecenoyl-[acp]  (cytosol)
   Genes: MAHDIM_03190 or MAHDIM_04390 or MAHDIM_04635

21. Tetradecanoyl-[acyl-carrier protein]:malonyl-CoA C-acyltransferase(decarboxylating, oxoacyl- and enoyl-reducing), EC 1.3.1.9
   H+ + NADH + (2E)-Tetradecenoyl-[acp] → NAD + Myristoyl-ACP  (cytosol)
   Genes: MAHDIM_03195 or MAHDIM_04390

22. Tetradecanoyl-[acyl-carrier protein]:malonyl-[acyl-carrier-protein] C-acyltransferase (decarboxylating), EC 2.3.1.180
   H+ + Myristoyl-ACP + Malonyl-acyl-carrierprotein- → CO2 + 3-oxohexadecanoyl-acp + ACP  (cytosol)
   Genes: MAHDIM_04390 or MAHDIM_04605 or MAHDIM_04625

23. acyl-[acyl-carrier-protein]:NAD+ oxidoreductase, EC 1.3.1.9
   H+ + NADH + trans-2,3-Dehydroacyl-[acyl-carrier protein] → NAD + Acyl-[acyl-carrier protein]  (cytosol)
   Genes: MAHDIM_03195

24. (3R)-3-Hydroxypalmitoyl-[acyl-carrier protein] hydro-lyase, EC 4.2.1.59, 4.2.1.58, 4.2.1.60, 4.2.1.61
   R-3-hydroxypalmitoyl-acyl-carrierprotein- ⇌ H2O + 2-Hexadecenoyl-[acyl-carrier protein]  (cytosol)
   Genes: MAHDIM_03190 or MAHDIM_04635

25. rxn07579, EC 1.3.1.9
   H+ + NADH + (2E)-Octadecenoyl-[acp] → NAD + Stearoyl-[acyl-carrier protein]  (cytosol)
   Genes: MAHDIM_03195

26. 3-hydroxyacyl-[acyl-carrier-protein] dehydratase (n-C12:1), EC 4.2.1.59, 4.2.1.58, 4.2.1.60, 4.2.1.61
   (R)-3-hydroxy-cis-dodec-5-enoyl-[acyl-carrier protein] → H2O + trans-3-cis-5-dodecenoyl-[acyl-carrier protein]  (cytosol)
   Genes: MAHDIM_03190 or MAHDIM_04635

27. enoyl-[acyl-carrier-protein] reductase (NADH) (n-C12:1), EC 1.3.1.9
   H+ + NADH + trans-3-cis-5-dodecenoyl-[acyl-carrier protein] ⇌ NAD + cis-dodec-5-enoyl-[acyl-carrier protein]  (cytosol)
   Genes: MAHDIM_03195

28. 3-oxoacyl-[acyl-carrier-protein] synthase (n-C14:1), EC 2.3.1.179, 2.3.1.41
   H+ + Malonyl-acyl-carrierprotein- + cis-dodec-5-enoyl-[acyl-carrier protein] → CO2 + ACP + 3-oxo-cis-myristol-7-eoyl-[acyl-carrier protein]  (cytosol)
   Genes: MAHDIM_04625

29. 3-hydroxyacyl-[acyl-carrier-protein] dehydratase (n-C14:1), EC 4.2.1.59, 4.2.1.58, 4.2.1.60, 4.2.1.61
   (R)-3-hydroxy-cis-myristol-7-eoyl-[acyl-carrier protein] → H2O + trans-3-cis-7-myristoleoyl-[acyl-carrier protein]  (cytosol)
   Genes: MAHDIM_03190 or MAHDIM_04635

30. enoyl-[acyl-carrier-protein] reductase (NADH) (n-C14:1), EC 1.3.1.9
   H+ + NADH + trans-3-cis-7-myristoleoyl-[acyl-carrier protein] ⇌ NAD + Tetradecenoyl-ACP  (cytosol)
   Genes: MAHDIM_03195

31. 3-oxoacyl-[acyl-carrier-protein] synthase (n-C16:1), EC 2.3.1.179, 2.3.1.41
   H+ + Malonyl-acyl-carrierprotein- + Tetradecenoyl-ACP → CO2 + ACP + 3-oxo-cis-palm-9-eoyl-[acyl-carrier protein]  (cytosol)
   Genes: MAHDIM_04625

32. 3-hydroxyacyl-[acyl-carrier-protein] dehydratase (n-C16:1), EC 4.2.1.59, 4.2.1.58, 4.2.1.60, 4.2.1.61
   (R)-3-hydroxy-cis-palm-9-eoyl-[acyl-carrier protein] → H2O + trans-3-cis-9-palmitoleoyl-[acyl-carrier protein]  (cytosol)
   Genes: MAHDIM_03190 or MAHDIM_04635

33. enoyl-[acyl-carrier-protein] reductase (NADH) (n-C16:1), EC 1.3.1.9
   H+ + NADH + trans-3-cis-9-palmitoleoyl-[acyl-carrier protein] ⇌ NAD + Hexadecenoyl-ACP  (cytosol)
   Genes: MAHDIM_03195

34. 3-oxoacyl-[acyl-carrier-protein] synthase (n-C18:1), EC 2.3.1.179, 2.3.1.41
   H+ + Malonyl-acyl-carrierprotein- + Hexadecenoyl-ACP → CO2 + ACP + 3-oxo-cis-vacc-11-enoyl-[acyl-carrier protein]  (cytosol)
   Genes: MAHDIM_04625

35. 3-hydroxyacyl-[acyl-carrier-protein] dehydratase (n-C18:0), EC 4.2.1.59, 4.2.1.58, 4.2.1.60, 4.2.1.61
   R-3-Hydroxyoctadecanoyl-acyl-carrierprotein- → H2O + trans-octadec-2-enoyl-[acyl-carrier protein]  (cytosol)
   Genes: MAHDIM_03190 or MAHDIM_04635

36. 3-hydroxyacyl-[acyl-carrier-protein] dehydratase (n-C18:1), EC 4.2.1.59, 4.2.1.58, 4.2.1.60, 4.2.1.61
   (R)-3-hydroxy-cis-vacc-11-enoyl-[acyl-carrier protein] → H2O + trans-3-cis-11-vacceoyl-[acyl-carrier protein]  (cytosol)
   Genes: MAHDIM_03190 or MAHDIM_04635

37. enoyl-[acyl-carrier-protein] reductase (NADH) (n-C18:1), EC 1.3.1.9
   H+ + NADH + trans-3-cis-11-vacceoyl-[acyl-carrier protein] ⇌ NAD + Octadecenoyl-ACP  (cytosol)
   Genes: MAHDIM_03195

38. 3-oxoacyl-[acyl-carrier-protein] synthase (n-C12:1), EC 2.3.1.179, 2.3.1.41
   H+ + Malonyl-acyl-carrierprotein- + cis-dec-3-enoyl-[acyl-carrier protein] → CO2 + ACP + 3-oxo-cis-dodec-5-enoyl-[acyl-carrier protein]  (cytosol)
   Genes: MAHDIM_04625

39. b-ketoacyl synthetase (Iso-C14:0), EC 2.3.1.179, 2.3.1.41
   12 H+ + 8 NADPH + 4 Malonyl-acyl-carrierprotein- + Iso-C6:0 ACP → 4 H2O + 4 CO2 + 8 NADP + 4 ACP + Iso-C14:0 ACP  (cytosol)
   Genes: MAHDIM_04625

40. b-ketoacyl synthetase (Iso-C15:0), EC 2.3.1.179, 2.3.1.41
   12 H+ + 8 NADPH + 4 Malonyl-acyl-carrierprotein- + Iso-C7:0 ACP → 4 H2O + 4 CO2 + 8 NADP + 4 ACP + iso-C15:0 ACP  (cytosol)
   Genes: MAHDIM_04625

41. b-ketoacyl synthetase (C15:0), EC 2.3.1.179, 2.3.1.41
   15 H+ + 10 NADPH + 5 Malonyl-acyl-carrierprotein- + Fatty Acid (n-C5:0 ACP) → 5 H2O + 5 CO2 + 10 NADP + 5 ACP + pentadecanoyl-ACP (n-C15:0ACP)  (cytosol)
   Genes: MAHDIM_04625

42. b-ketoacyl synthetase (Iso-C16:0), EC 2.3.1.179, 2.3.1.41
   15 H+ + 10 NADPH + 5 Malonyl-acyl-carrierprotein- + Iso-C6:0 ACP → 5 H2O + 5 CO2 + 10 NADP + 5 ACP + Iso-C16:0 ACP  (cytosol)
   Genes: MAHDIM_04625

43. b-ketoacyl synthetase (C17:0), EC 2.3.1.179, 2.3.1.41
   18 H+ + 12 NADPH + 6 Malonyl-acyl-carrierprotein- + Fatty Acid (n-C5:0 ACP) → 6 H2O + 6 CO2 + 12 NADP + 6 ACP + heptadecanoyl-ACP (n-C17:0ACP)  (cytosol)
   Genes: MAHDIM_04625

44. MALONYL-ACPDECARBOX-RXN, EC 2.3.1.179, 2.3.1.41
   H+ + Malonyl-acyl-carrierprotein- → CO2 + Acetyl-ACP  (cytosol)
   Genes: MAHDIM_04625

45. Acyl-[acyl-carrier-protein]:malonyl-[acyl-carrier-protein] C-acyltransferase (decarboxylating), EC 2.3.1.180
   H+ + Malonyl-acyl-carrierprotein- + Acetyl-ACP → CO2 + Acetoacetyl-ACP + ACP  (cytosol)
   Genes: MAHDIM_04390 or MAHDIM_04605 or MAHDIM_04625

Genes: MAHDIM_03195, MAHDIM_04390, MAHDIM_03190, MAHDIM_04635, MAHDIM_04605, MAHDIM_04625

Subsystem: gondoate biosynthesis (anaerobic)